One subsystem of panAcinetobacter_lwoffii (opencobra/cobratoolbox), a genome-scale metabolic model of Acinetobacter lwoffii WJ10621: 11 reactions and 12 genes.

reaction | equation | compartment | EC | gene rule | PMID
Formate Dehydrogenase | Formate + NAD+ -> CO2 + NADH | cytosol | 1.2.1.2 | g.23426.CDS.2208 or g.23426.CDS.2552 | -
Glycoaldehyde:CO2 ligase | CO2 + glycolaldehyde -> H+ + 3-hydroxypyruvate | cytosol | - | g.23426.CDS.1724 | -
hydroxypyruvate isomerase | 3-hydroxypyruvate <-> 2-Hydroxy-3-oxopropanoate | cytosol | 5.3.1.22 | g.23426.CDS.1444 | -
tartronate semialdehyde reductase | 2-Hydroxy-3-oxopropanoate + H+ + NADH <-> D-glycerate + NAD+ | cytosol | 1.1.1, 1.1.1.60 | g.23426.CDS.1558 or g.23426.CDS.1558 | -
tartronate semialdehyde reductase, NADP | 2-Hydroxy-3-oxopropanoate + H+ + NADPH <-> D-glycerate + NADP+ | cytosol | - | g.23426.CDS.1558 or g.23426.CDS.1558 | -
glu-L[c]:ferredoxin oxidoreductase (transaminating) | Oxidized ferredoxin + 2 L-glutamate <-> 2-Oxoglutarate + Reduced ferredoxin + L-glutamine | cytosol | - | 1046625.3.peg.578 | -
Glyoxylate synthase, reversible | CoA + H+ + L-malate <-> Acetyl-CoA + glyoxylate + H2O | cytosol | - | 1046625.3.peg.613 | -
Glyoxylate Oxidase | glyoxylate + H2O + NAD+ -> 2 H+ + NADH + oxalate(2-) | cytosol | - | g.23426.CDS.566 or g.23426.CDS.1804 | -
Glycolate dehydrogenase (NAD) | glyoxylate + H+ + NADH -> glycolate + NAD+ | cytosol | 1.1.1.26, 1.1.1.29, 1.1.1.79 | (g.23426.CDS.1542 and g.23426.CDS.1542) or g.23426.CDS.1542 | -
Glycolate Dehydrogenase (NADP) | glyoxylate + H+ + NADPH -> glycolate + NADP+ | cytosol | 1.1.1.79 | g.23426.CDS.1542 and g.23426.CDS.1542 | -
Phosphoglycolate Phosphatase | 2-phosphonatoglycolate(3-) + H2O -> glycolate + phosphate | cytosol | 3.1.3.18 | g.23426.CDS.961 or g.23426.CDS.1258 | -

Genes: g.23426.CDS.2208, g.23426.CDS.2552, g.23426.CDS.1724, 1046625.3.peg.578, g.23426.CDS.566, g.23426.CDS.1804, 1046625.3.peg.613, g.23426.CDS.1542, g.23426.CDS.1444, g.23426.CDS.961, g.23426.CDS.1258, g.23426.CDS.1558

Subsystem: Glyoxylate and dicarboxylate metabolism